SGB_006 (petemeng/metagenomics-best-practices): Fe(II) oxidation
Organism: an organism or community that the file does not name
19 reactions and 22 genes.

- 5 H+ [cytosol] + NADH [cytosol] + Ubiquinone-8 [cytosol] ⇌ NAD [cytosol] + 4 H+ [extracellular space] + Ubiquinol-8 [cytosol]. NADH dehydrogenase (ubiquinone-8 & 3 protons) (periplasm) (EC 7.1.1.2), encoded by SGB_006__k141_29594_4.
- H+ + NADH + Ubiquinone-8 → NAD + Ubiquinol-8 in the cytosol. dihydronicotinamide adenine dinucleotide-coenzyme Q reductase (EC 7.1.1.2), encoded by SGB_006__k141_29594_4.
- H+ + NADH + Ubiquinone-6 → NAD + Ubiquinol-6 in the cytosol. Complex I dehydrogenase (EC 7.1.1.2), encoded by SGB_006__k141_29594_4.
- 2 Cytochrome c3+ [extracellular space] + Ubiquinol-8 [extracellular space] → 2 H+ [cytosol] + 2 Cytochrome c2+ [extracellular space] + Ubiquinone-8 [extracellular space]. ubiquinol---cytochrome-c reductase (EC 7.1.1.8), encoded by SGB_006__k141_16571_2 or SGB_006__k141_25549_4 or SGB_006__k141_7426_5.
- H+ + NADH + methylmenaquinone 7 → NAD + methymenaquinol 7 in the cytosol. NADH dehydrogenase (methylmenaquinone7 & no proton) (EC 7.1.1.2), encoded by SGB_006__k141_29594_4.
- 5 H+ [cytosol] + NADH [cytosol] + methylmenaquinone 7 [cytosol] ⇌ NAD [cytosol] + 4 H+ [extracellular space] + methymenaquinol 7 [cytosol]. NADH dehydrogenase (methylmenaquinone-7 & 4 protons) (EC 7.1.1.2), encoded by SGB_006__k141_29594_4.
- H+ + NADH + Menaquinone 7 → NAD + mql7 in the cytosol. quinone reductase (EC 7.1.1.2), encoded by SGB_006__k141_29594_4.
- H+ [cytosol] + 2 Cytochrome c3+ [cytosol] + mql7 [cytosol] ⇌ 2 Cytochrome c2+ [cytosol] + 3 H+ [extracellular space] + Menaquinone 7 [cytosol]. cytochrome-c reductase (menaquinol 7: 3 protons) (EC 7.1.1.8), encoded by SGB_006__k141_16571_2 or SGB_006__k141_25549_4 or SGB_006__k141_7426_5.
- 8 H+ [cytosol] + O2 [cytosol] + 4 Cytochrome c2+ [cytosol] → 2 H2O [cytosol] + 4 Cytochrome c3+ [cytosol] + 4 H+ [extracellular space]. cytochrome c oxidase Complex IV (EC 7.1.1.9), encoded by SGB_006__k141_14625_3 and (SGB_006__k141_14625_5 or SGB_006__k141_18496_2 or SGB_006__k141_19924_6) and (SGB_006__k141_14625_6 or SGB_006__k141_19924_5 or SGB_006__k141_29065_1).
- 2 Cytochrome c3+ + QH2 → 2 H+ + 2 Cytochrome c2+ + Q in the cytosol. Ubiquinol:ferricytochrome-c oxidoreductase (EC 7.1.1.8), encoded by SGB_006__k141_16571_2 or SGB_006__k141_25549_4 or SGB_006__k141_7426_5.
- H+ + NADH + Q → NAD + QH2 in the cytosol. NADH:ubiquinone oxidoreductase (EC 7.1.1.2), encoded by ((SGB_006__k141_15683_2 or SGB_006__k141_3584_5) and (SGB_006__k141_15683_3 or SGB_006__k141_3584_4) and SGB_006__k141_15683_4 and (SGB_006__k141_15683_5 or SGB_006__k141_3584_2) and (SGB_006__k141_15683_6 or SGB_006__k141_26240_9) and (SGB_006__k141_15683_7 or SGB_006__k141_26240_8)) or SGB_006__k141_29594_4.
- 2 Cytochrome c3+ [cytosol] + Ubiquinol-8 [cytosol] → 2 Cytochrome c2+ [cytosol] + 2 H+ [extracellular space] + Ubiquinone-8 [cytosol]. cytochrome-c reductase (ubiquinol8: 4 protons translocated) (EC 7.1.1.8), encoded by SGB_006__k141_16571_2 or SGB_006__k141_25549_4 or SGB_006__k141_7426_5.
- 5 H+ [cytosol] + NADH [cytosol] + Menaquinone 7 [cytosol] → NAD [cytosol] + 4 H+ [extracellular space] + mql7 [cytosol]. NADH dehydrogenase (menaquinone-7 & 4 protons) (EC 7.1.1.2), encoded by SGB_006__k141_29594_4.
- H+ + NADH + Menaquinone 8 → NAD + Menaquinol 8 in the cytosol. NADH dehydrogenase (menaquinone-8 & 0 protons) (EC 7.1.1.2), encoded by SGB_006__k141_29594_4.
- NAD [cytosol] + 3 H+ [extracellular space] + Menaquinol 8 [cytosol] → 4 H+ [cytosol] + NADH [cytosol] + Menaquinone 8 [cytosol]. NADH dehydrogenase (menaquinone-8 & 3 protons) (periplasm) (EC 7.1.1.2), encoded by SGB_006__k141_29594_4.
- 3 H+ [cytosol] + NADH [cytosol] + Menaquinone 8 [cytosol] → NAD [cytosol] + 2 H+ [extracellular space] + Menaquinol 8 [cytosol]. NADH dehydrogenase (menaquinone-8 & 2 protons) (EC 7.1.1.2), encoded by SGB_006__k141_29594_4.
- NAD [cytosol] + 3 H+ [extracellular space] + 2-Demethylmenaquinol 8 [cytosol] → 4 H+ [cytosol] + NADH [cytosol] + 2-Demethylmenaquinone 8 [cytosol]. NADH dehydrogenase (demethylmenaquinone-8 & 3 protons) (periplasm) (EC 7.1.1.2), encoded by SGB_006__k141_29594_4.
- H+ + NADH + 2-Demethylmenaquinone 8 → NAD + 2-Demethylmenaquinol 8 in the cytosol. quinone reductase (EC 7.1.1.2), encoded by SGB_006__k141_29594_4.
- 3.8 H+ [cytosol] + NADH [cytosol] + 2-Demethylmenaquinone 8 [cytosol] → NAD [cytosol] + 2.8 H+ [extracellular space] + 2-Demethylmenaquinol 8 [cytosol]. NADH dehydrogenase (demethylmenaquinone-8 & 2.8 protons) (EC 7.1.1.2), encoded by SGB_006__k141_29594_4.